1380768.3 (emmamglass/Bacterial_Pathogens_GENRE_Database): Fructose and mannose metabolism
Organism: Campylobacter jejuni subsp. jejuni 00-2538
6 reactions and 8 genes.
The model file names no subsystems; reactions are grouped by the subsystem or pathway that their identifiers have in BiGG, VMH, KEGG or MetaCyc, so a group may be only a fragment of its pathway.
Identifiers like cje:Cj0925 are KEGG genes, often of other species, which seem to stand in for this genome's matching genes.

1. D-Allose-6-Phosphate Aldose-Ketose-Isomerase, EC 5.3.1.-
   D-Allose 6-phosphate <=> Allulose 6-phosphate  (cytosol)
   Genes: cje:Cj0925 or twi:Thewi_0157 or pcay:FRD00_24375

2. GDP-L-fucose synthase, EC 1.1.1.271
   GDP-4-dehydro-D-rhamnose + NADPH + H+ <=> GDP-L-fucose + NADP  (cytosol)
   Genes: cje:Cj1428c

3. D-Mannose 6-phosphate 1,6-phosphomutase, EC 5.4.2.8
   D-Mannose1-phosphate <=> D-mannose-6-phosphate  (cytosol)
   Genes: cje:Cj1407c

4. D-Fructose 1-phosphate D-glyceraldehyde-3-phosphate-lyase, EC 4.1.2.13
   D-fructose-1-phosphate <=> D-Glyceraldehyde + Glycerone-phosphate  (cytosol)
   Genes: cje:Cj0597

5. L-fucose:NAD+ 1-oxidoreductase, EC 1.1.1.122
   L-Fucose + NAD <=> L-Fucono-1,5-lactone + NADH + H+  (cytosol)
   Genes: cje:Cj0485

6. Mannose-1-Phosphate Guanylyltransferase, EC 2.7.7.13
   GTP + D-Mannose1-phosphate => GDP-mannose + PPi  (cytosol)
   Genes: ful:C4N20_04100